Purine catabolism in Escherichia coli P0304816 11
Subsystem of AGORA2 Escherichia coli P0304816 11, a genome-scale metabolic model of Escherichia coli P0304816 11, version 2.01. It holds 15 reactions and 17 genes.

1. 5aizc decarboxylase, EC 4.1.1.21
   5-amino-1-(5-phospho-D-ribosyl)imidazole-4-carboxylate + H+ => 5-amino-1-(5-phospho-D-ribosyl)imidazole + CO2  (cytosol)
   Genes: (ECP030481611_RS04995 and ECP030481611_RS05000) or ECP030481611_RS04995 or ECP030481611_RS05000

2. Adenosine Deaminase, EC 3.5.4.4
   Adenosine + H2O + H+ => Inosine + Ammonium  (cytosol)
   Genes: ECP030481611_RS11145

3. Purine-Nucleoside Phosphorylase (Inosine), EC 2.4.2.1, 2.4.2.15
   Inosine + phosphate <=> Hypoxanthine + alpha-D-Ribose 1-phosphate  (cytosol)
   Genes: ECP030481611_RS26440 or ECP030481611_RS15535

4. Purine-Nucleoside Phosphorylase (Deoxyinosine), EC 2.4.2.1, 2.4.2.4
   Deoxyinosine + phosphate <=> 2-Deoxy-D-ribose 1-phosphate + Hypoxanthine  (cytosol)
   Genes: ECP030481611_RS26440 or ECP030481611_RS15535

5. Purine-Nucleoside Phosphorylase (Deoxyadenosine), EC 2.4.2.1
   2-deoxyadenosine + phosphate <=> 2-Deoxy-D-ribose 1-phosphate + Adenine  (cytosol)
   Genes: ECP030481611_RS26440 or ECP030481611_RS15535

6. Purine-Nucleoside Phosphorylase (Deoxyguanosine), EC 2.4.2.1, 2.4.2.4
   Deoxyguanosine + phosphate <=> 2-Deoxy-D-ribose 1-phosphate + Guanine  (cytosol)
   Genes: ECP030481611_RS26440 or ECP030481611_RS15535

7. Guanine Deaminase, EC 3.5.4.3
   Guanine + H2O + H+ => Ammonium + Xanthine  (cytosol)
   Genes: ECP030481611_RS18240

8. Xanthine phosphoribosyltransferase, reversible, EC 2.4.2.22, 2.4.2.8
   Diphosphate + Xanthosine 5-phosphate <=> 5-Phospho-alpha-D-ribose 1-diphosphate + Xanthine  (cytosol)
   Genes: ECP030481611_RS02775 or ECP030481611_RS03505

9. Xanthine:NAD+ Oxidoreductase, EC 1.17.1.4
   H2O + NAD+ + Xanthine => H+ + NADH + Urate  (cytosol)
   Genes: ECP030481611_RS03740 or (ECP030481611_RS18155 and ECP030481611_RS18160 and ECP030481611_RS18165)

10. Purine-Nucleoside Phosphorylase (Guanosine), EC 2.4.2.1, 2.4.2.15
   Guanosine + phosphate <=> Guanine + alpha-D-Ribose 1-phosphate  (cytosol)
   Genes: ECP030481611_RS26440 or ECP030481611_RS15535

11. adenosine hydrolase, EC 3.2.2.8
   Adenosine + H2O => Adenine + D-ribose  (cytosol)
   Genes: ECP030481611_RS26685 or ECP030481611_RS14390

12. allantoinase, EC 3.5.2.5
   Allantoin + H2O => allantoate + H+  (cytosol)
   Genes: ECP030481611_RS04945

13. 5-Nucleotidase (IMP), EC 3.1.3.5, 3.1.3.99
   H2O + IMP => Inosine + phosphate  (cytosol)
   Genes: ECP030481611_RS04790

14. ureidoglycolate dehydrogenase, EC 1.1.1.154
   NAD+ + (-)-Ureidoglycolate => H+ + NADH + Oxalureate  (cytosol)
   Genes: ECP030481611_RS04970

15. (S)-urdglyc[c]:nad[c]P+ oxidoreductase, EC 1.1.1.154
   NADP+ + (-)-Ureidoglycolate <=> H+ + NADPH + Oxalureate  (cytosol)
   Genes: ECP030481611_RS04970